CAG-269_sp944387495 (ParkinsonLab/Chicken_microbiome): Bifidobacterium shunt
Organism: an organism or community that the file does not name
7 reactions and 3 genes.

reaction | equation | compartment | EC | gene rule | PMID
rxn00499_c0: (S)-Lactate:NAD+ oxidoreductase | NAD + L-Lactate <=> H+ + Pyruvate + NADH | cytosol | 1.1.1.27 | k141_465_1269_400 | -
rxn00558_c0: D-glucose-6-phosphate aldose-ketose-isomerase | D-glucose-6-phosphate <=> D-fructose-6-phosphate | cytosol | 5.3.1.9 | k141_53_2144_876 | -
rxn02380_c0: beta-D-Glucose 6-phosphate ketol-isomerase | beta-D-Glucose 6-phosphate <=> D-fructose-6-phosphate | cytosol | 5.3.1.9 | k141_53_2144_876 | -
rxn00781_c0: D-Glyceraldehyde-3-phosphate:NAD+ oxidoreductase(phosphorylating) | Phosphate + NAD + Glyceraldehyde3-phosphate <=> H+ + NADH + 1,3-Bisphospho-D-glycerate | cytosol | 1.2.1.12 | k141_38_2806_1835 | -
rxn01977_c0: alpha-D-Glucose 6-phosphate ketol-isomerase | D-glucose-6-phosphate <=> beta-D-Glucose 6-phosphate | cytosol | 5.3.1.9 | k141_53_2144_876 | -
rxn02228_c0: 3-Mercaptolactate:NAD+ oxidoreductase | NAD + 3-Mercaptolactate <=> H+ + NADH + Mercaptopyruvate | cytosol | 1.1.1.27 | k141_465_1269_400 | -
rxn15364_c0: alpha-D-Glucose 6-phosphate ketol-isomerase | 6-O-phosphonato-alpha-D-glucopyranose <=> 6-O-phosphonato-beta-D-fructofuranose | cytosol | 5.3.1.9 | k141_53_2144_876 | -

Genes: k141_465_1269_400, k141_53_2144_876, k141_38_2806_1835